gapfilled_cpd15793_c0 (C-CoMP-STC/GEM-mit1002): Lysine degradation
Organism: an organism or community that the file does not name
10 reactions and 2 genes.
The model file names no subsystems; reactions are grouped by the subsystem or pathway that their identifiers have in BiGG, VMH, KEGG or MetaCyc, so a group may be only a fragment of its pathway.

1. L-Lysine 2,3-aminomutase (rxn00321_c0), EC 5.4.3.2
   L-Lysine ⇌ L-beta-Lysine  (cytosol)
   Genes: 661

2. Butanoyl-CoA:(acceptor) 2,3-oxidoreductase (rxn00868_c0), EC 1.3.1.44, 1.3.8.1
   NADH + H+ + Crotonyl-CoA → NAD + Butyryl-CoA  (cytosol)
   Genes: 3377

3. Butanoyl-CoA:acetoacetate CoA-transferase (rxn00994_c0), EC 2.8.3.9
   Butyryl-CoA + Acetoacetate ⇌ Butyrate + Acetoacetyl-CoA  (cytosol)

4. 6-Amino-2-oxohexanoate cyclation (rxn02916_c0)
   2-Oxo-6-aminocaproate → H2O + H+ + delta1-Piperideine-2-carboxylate  (cytosol)

5. 5-Aminopentanamide amidohydrolase (rxn01630_c0), EC 3.5.1.30
   H2O + 5-Aminopentanamide → NH3 + 5-Aminopentanoate  (cytosol)

6. 5-Aminopentanoate:2-oxoglutarate aminotransferase (rxn01631_c0), EC 2.6.1.48
   2-Oxoglutarate + 5-Aminopentanoate ⇌ L-Glutamate + 5-Oxopentanoate  (cytosol)

7. glutarate-semialdehyde:NAD+ oxidoreductase (rxn01729_c0), EC 1.2.1.20
   H2O + NAD + 5-Oxopentanoate ⇌ NADH + 2 H+ + Glutarate  (cytosol)

8. L-Pipecolate:oxygen 1,6-oxidoreductase (rxn01580_c0), EC 1.5.3.7
   O2 + L-Pipecolate → H2O2 + H+ + delta1-Piperideine-6-L-carboxylate  (cytosol)

9. lysine racemase (rxn00320_c0), EC 5.1.1.5, 5.1.1.9
   L-Lysine ⇌ D-Lysine  (cytosol)

10. L-lysine carboxy-lyase (cadaverine-forming) (rxn00322_c0), EC 4.1.1.18
   L-Lysine + H+ → CO2 + Cadaverine  (cytosol)